Path2Models BMID000000142448: Methane metabolism
Organism: Mycobacterium tuberculosis (strain ATCC 35801 / TMC 107 / Erdman)
28 reactions and 39 genes.
The model assigns no subsystems; reactions are grouped by the KEGG pathway of their KEGG reaction, so a group may be only a fragment of its pathway. Arrows are two-way because the pipeline did not curate directions.

reaction | equation | compartment | EC | gene rule | PMID
MNXR2184_i: D-fructose-1,6-bisphosphate D-glyceraldehyde-3-phosphate-lyase (glycerone-phosphate-forming) | D-fructofuranose 1,6-bisphosphate(4-) <-> D-glyceraldehyde 3-phosphate + glycerone phosphate | intracellular | 4.1.2.13 | ERDMAN_0403 | -
MNXR39694_i: ATP:D-fructose-6-phosphate 1-phosphotransferase | H(+) + D-fructofuranose 1,6-bisphosphate(4-) + ADP <-> ATP + beta-D-fructofuranose 6-phosphate(2-) | intracellular | 2.7.1.11 | ERDMAN_2241 or ERDMAN_3299 or ERDMAN_1231 | -
MNXR39683_i: D-Fructose-1,6-bisphosphate 1-phosphohydrolase | H2O + D-fructofuranose 1,6-bisphosphate(4-) <-> beta-D-fructofuranose 6-phosphate(2-) + phosphate | intracellular | 3.1.3.11 | ERDMAN_1231 or ERDMAN_2241 or ERDMAN_3299 | -
MNXR3464_i: (S)-malate:NAD+ oxidoreductase | H(+) + NADH(2-) + oxaloacetate <-> NAD(+) + (S)-malate | intracellular | 1.1.1.299, 1.1.1.37, 1.1.1.38 | ERDMAN_1386 | -
MNXR4184_i: 3-Phospho-D-glycerate:NAD+ 2-oxidoreductase | H(+) + NADH(2-) + 3-phospho-hydroxypyruvate <-> 3-phospho-D-glycerate + NAD(+) | intracellular | 1.1.1.95 | ERDMAN_0801 or ERDMAN_3283 | -
MNXR4195_i: 2-Phospho-D-glycerate 2,3-phosphomutase | 3-phospho-D-glycerate <-> 2-phospho-D-glycerate | intracellular | 5.4.2.1, 5.4.2.4 | ERDMAN_0535 or ERDMAN_2449 or ERDMAN_2662 or ERDMAN_3527 or ERDMAN_4204 | -
MNXR1898_i: 2-phospho-D-glycerate hydro-lyase (phosphoenolpyruvate-forming) | H2O + phosphoenolpyruvate <-> 2-phospho-D-glycerate | intracellular | 4.2.1.11 | ERDMAN_1139 | -
MNXR2062_i: S-(hydroxymethyl)glutathione dehydrogenase | H(+) + NADH(2-) + S-formylglutathionate(1-) <-> S-(hydroxymethyl)glutathione(1-) + NAD(+) | intracellular | 1.-.-.-, 1.1.1.284 | ERDMAN_0843 or ERDMAN_3377 | -
MNXR640_i: methanol:NAD+ oxidoreductase | H(+) + NADH(2-) + formaldehyde <-> methanol + NAD(+) | intracellular | 1.1.1.244 | ERDMAN_2101 | -
MNXR10335_i: Methanol:oxygen oxidereductase | hydrogen peroxide + formaldehyde <-> methanol + dioxygen | intracellular | 1.1.3.13 | ERDMAN_2101 | -
MNXR14745_i: methanol:ferricytochrome-c oxidoreductase | 2 H(+) + 2 ferrocytochrome c + formaldehyde <-> methanol + 2 ferricytochrome c | intracellular | 1.1.2.7 | ERDMAN_2101 | -
MNXR32268_i: 3-Phosphoserine:2-oxoglutarate aminotransferase | 2-oxoglutarate + O-phospho-L-serine <-> 3-phospho-hydroxypyruvate + L-glutamate | intracellular | 2.6.1.52 | ERDMAN_0977 | -
MNXR55556_i: L-glutamate:coenzyme F420-0 ligase (GDP-forming) | H(+) + F420-0(2-) + GTP + L-glutamate <-> H(+) + coenzyme F420-1(3-) + GDP(2-) + phosphate | intracellular | 6.3.2.31 | ERDMAN_3576 | -
MNXR55557_i: L-glutamate:coenzyme F420-1 ligase (GDP-forming) | H(+) + coenzyme F420-1(3-) + GTP + L-glutamate <-> H(+) + GDP(2-) + coenzyme gamma-F420-2(4-) + phosphate | intracellular | 6.3.2.34 | ERDMAN_3576 | -
MNXR4486_i: O-phospho-L-serine phosphohydrolase | H2O + O-phospho-L-serine <-> L-serine + phosphate | intracellular | 3.1.3.2, 3.1.3.26, 3.1.3.3, 3.1.3.8 | ERDMAN_3329 | -
MNXR2619_i: 5,10-Methylenetetrahydrofolate:glycine hydroxymethyltransferase | (6R)-5,10-methylenetetrahydrofolate + H2O + glycine <-> L-serine + (6S)-5,6,7,8-tetrahydrofolate | intracellular | 2.1.2.1 | ERDMAN_0083 or ERDMAN_1225 or ERDMAN_2429 | -
MNXR18595_i: 5,10-methylenetetrahydromethanopterin:glycine hydroxymethyltransferase | H2O + glycine + 5,10-methylenetetrahydromethanopterin(3-) <-> L-serine + 5,6,7,8-tetrahydromethanopterin(3-) | intracellular | 2.1.2.-, 2.1.2.1 | ERDMAN_0083 or ERDMAN_1225 | -
MNXR18594_i: carbon monoxide dehydrogenase/acetyl-CoA synthase (CODH/ACS) | H(+) + acetyl-CoA(4-) + 5,6,7,8-tetrahydromethanopterin(3-) <-> CoA + 5-methyl-5,6,7,8-tetrahydromethanopterin + carbon monoxide(1+) | intracellular | 1.2.7.4, 1.2.99.2, 2.1.1.245, 2.3.1.-, 2.3.1.169 | ERDMAN_0414 or ERDMAN_0415 | -
MNXR8397_i: carbon-monoxide,water:ferredoxin oxidoreductase | CO(2) + reduced ferredoxin <-> oxidized ferredoxin + H2O + carbon monoxide(1+) | intracellular | 1.2.7.4 | ERDMAN_0414 or ERDMAN_0415 | -
MNXR56605_i: pyruvate:ferredoxin 2-oxidoreductase (CoA-acetylating) | H(+) + CO(2) + reduced ferredoxin + acetyl-CoA(4-) <-> CoA + oxidized ferredoxin + pyruvate | intracellular | 1.2.7.-, 1.2.7.1 | ERDMAN_0507 or ERDMAN_0879 or ERDMAN_0934 or ERDMAN_2466 or ERDMAN_2745 or ERDMAN_2746 or ERDMAN_2747 or ERDMAN_3619 | -
MNXR4414_i: ATP:pyruvate,water phosphotransferase | H2O + pyruvate + ATP <-> 2 H(+) + AMP + phosphoenolpyruvate + phosphate | intracellular | 2.7.9.2 | ERDMAN_1778 | -
MNXR4381_i: phosphate:oxaloacetate carboxy-lyase (adding phosphate;phosphoenolpyruvate-forming) | H(+) + oxaloacetate + phosphate <-> CO(2) + H2O + phosphoenolpyruvate | intracellular | 4.1.1.31 | ERDMAN_0238 | -
MNXR5465_i: L-Serine:glyoxylate aminotransferase | L-serine + glyoxylate <-> glycine + 3-hydroxypyruvate | intracellular | 2.6.1.45 | ERDMAN_0083 or ERDMAN_1225 | -
MNXR4502_i: acetyl-CoA:phosphate acetyltransferase | CoA + acetyl phosphate(2-) <-> acetyl-CoA(4-) + phosphate | intracellular | 2.3.1.8 | ERDMAN_0450 | -
MNXR453_i: Acetate:CoA ligase (AMP-forming) | diphosphate(3-) + AMP + acetyl-CoA(4-) <-> CoA + acetate + ATP | intracellular | 6.2.1.1 | ERDMAN_4014 | -
MNXR390_i: ATP:acetate phosphotransferase | acetyl phosphate(2-) + ADP <-> acetate + ATP | intracellular | 2.7.2.1, 2.7.2.15 | ERDMAN_0451 | -
MNXR3262_i: (2S)-lactyl-2-diphospho-5'-guanosine:7,8-didemethyl-8-hydroxy-5-deazariboflavin lactylphosphotransferase | H(+) + GMP(3-) + F420-0(2-) <-> 7,8-didemethyl-8-hydroxy-5-deazariboflavin + L-lactyl-2-diphospho-5'-guanosine | intracellular | 2.7.8.28 | ERDMAN_3575 | -
MNXR3325_i: GTP:2-phospho-L-lactate guanylyltransferase | H(+) + (2S)-2-phospholactate + GTP <-> diphosphate(3-) + L-lactyl-2-diphospho-5'-guanosine | intracellular | 2.7.7.68 | ERDMAN_3269 | -